AGORA2 Streptococcus pneumoniae PCS8203, a genome-scale metabolic model of Streptococcus pneumoniae PCS8203: subsystems with one or two reactions

Benzoate degradation
- 2-Hydroxymuconate <=> 4-Oxalocrotonate in the cytosol. 4-oxalocrotonate tautomerase (EC 5.3.2.6), encoded by Streptococcus_pneumoniae_PCS8203__.RAST.CDS.976.

Butanoate metabolism
- (S)-2-Acetolactate + H+ => (R)-Acetoin + CO2 in the cytosol. acetolactate decarboxylase (EC 4.1.1.5), encoded by Streptococcus_pneumoniae_PCS8203__.RAST.CDS.477.
- (R)-Acetoin + CoA + NAD+ <=> Acetaldehyde + Acetyl-CoA + H+ + NADH in the cytosol. acetoin dehydrogenase complex (EC 2.3.1.190), encoded by Streptococcus_pneumoniae_PCS8203__.RAST.CDS.270 and Streptococcus_pneumoniae_PCS8203__.RAST.CDS.272 and Streptococcus_pneumoniae_PCS8203__.RAST.CDS.271 and Streptococcus_pneumoniae_PCS8203__.RAST.CDS.273.

Fatty acid oxidation
- acyl carrier protein + Acetyl-CoA <=> Acetyl-ACP + CoA in the cytosol. Acetyl Coenzyme A Acp Transacylase (EC 2.3.1.38), encoded by Streptococcus_pneumoniae_PCS8203__.RAST.CDS.1604 and Streptococcus_pneumoniae_PCS8203__.RAST.CDS.1599.
- acyl carrier protein + Malonyl-CoA <=> CoA + Malonyl-[acyl-carrier protein] in the cytosol. Malonyl Coenzyme A-Acp Transacylase (EC 2.3.1.85), encoded by Streptococcus_pneumoniae_PCS8203__.RAST.CDS.1601.

Ascorbate and aldarate metabolism
- L-ascorbate-6-phosphate + H2O => 3-keto-L-gulonate-6-phosphate + H+ in the cytosol. L-ascorbate 6-phosphate lactonase (EC 3.1.1.-), encoded by Streptococcus_pneumoniae_PCS8203__.RAST.CDS.738.

Biotin metabolism
- Holocarboxylase (biotin covalent bound to Lys residue of apoC) + ATP + Bicarbonate => ADP + Carboxybiotin-carboxyl-carrier protein + H+ + phosphate in the cytosol. biotin-carboxyl-carrier-protein:carbon-dioxide ligase (ADP-forming), encoded by Streptococcus_pneumoniae_PCS8203__.RAST.CDS.1598 and unknown gene and Streptococcus_pneumoniae_PCS8203__.RAST.CDS.1596 and Streptococcus_pneumoniae_PCS8203__.RAST.CDS.990.

Citric acid cycle
- Fumarate + Menaquinol 8 => Menaquinone 8 + Succinate in the cytosol. fumarate reductase (EC 1.3.99.1), no gene assigned.
- 2-Demethylmenaquinol 8 + Fumarate => 2-Demethylmenaquinone 8 + Succinate in the cytosol. fumarate reductase (EC 1.3.99.1), no gene assigned.

Nucleotide sugar metabolism
- dTTP + D-Glucose 1-phosphate + H+ => dTDP-glucose(2-) + Diphosphate in the cytosol. Glucose-1-Phosphate Thymidylyltransferase (EC 2.7.7.24), encoded by Streptococcus_pneumoniae_PCS8203__.RAST.CDS.1665.
- dTDP-glucose(2-) => dTDP-4-dehydro-6-deoxy-alpha-D-glucose(2-) + H2O in the cytosol. DTDPglucose 4, 6-Dehydratase (EC 4.2.1.46), encoded by Streptococcus_pneumoniae_PCS8203__.RAST.CDS.1286 or Streptococcus_pneumoniae_PCS8203__.RAST.CDS.1663.

Lipopolysaccharide biosynthesis
- phosphate + Sucrose <=> D-Fructose + D-Glucose 1-phosphate in the cytosol. Glucosyltransferase IV, reversible (EC 2.4.1.-), encoded by Streptococcus_pneumoniae_PCS8203__.RAST.CDS.997.
- dTDP-4-dehydro-6-deoxy-L-mannose(2-) + H+ + NADPH <=> dTDP-L-rhamnose + NADP+ in the cytosol. dTDP-4-dehydrorhamnose reductase, reversible (EC 1.1.1.133), encoded by Streptococcus_pneumoniae_PCS8203__.RAST.CDS.1661 or Streptococcus_pneumoniae_PCS8203__.RAST.CDS.1662.

tRNA Charging
- L-Glutamyl-tRNA(Glu) + H+ + NADPH => L-Glutamate 1-semialdehyde + NADP+ + tRNA (Glu) in the cytosol. glutamyl-tRNA reductase (EC 1.2.1.70), no gene assigned.
- ATP + L-glutamate + tRNA (Glu) => AMP + L-Glutamyl-tRNA(Glu) + Diphosphate in the cytosol. Glutamyl-tRNA synthetase (EC 6.1.1.17), encoded by Streptococcus_pneumoniae_PCS8203__.RAST.CDS.116.

Miscellaneous
- CO2 + H2O <=> H+ + Bicarbonate in the cytosol. Carboxylic Acid Dissociation (EC 4.2.1.1), encoded by Streptococcus_pneumoniae_PCS8203__.RAST.CDS.129.

Biosynthesis of siderophore group nonribosomal peptides
- H2O + Isochorismate => 2,3-Dihydro-2,3-dihydroxybenzoate + Pyruvate in the cytosol. isochorismatase (EC 3.3.2.1), encoded by Streptococcus_pneumoniae_PCS8203__.RAST.CDS.1992.

Glyoxylate and dicarboxylate metabolism
- 2-phosphonatoglycolate(3-) + H2O => glycolate + phosphate in the cytosol. Phosphoglycolate Phosphatase (EC 3.1.3.18), encoded by Streptococcus_pneumoniae_PCS8203__.RAST.CDS.202.

Oxidative phosphorylation
- H2O + Diphosphate => H+ + 2 phosphate in the cytosol. Inorganic Diphosphatase (EC 3.6.1.1), encoded by Streptococcus_pneumoniae_PCS8203__.RAST.CDS.1508.

Lipoate metabolism
- ATP + Lipoate <=> lipoyl-AMP(1-) + Diphosphate in the cytosol. RE1944 (EC 2.3.1.65), encoded by Streptococcus_pneumoniae_PCS8203__.RAST.CDS.269.

ROS detoxification
- 2 H+ + 2 superoxide => Hydrogen peroxide + O2 in the cytosol. Superoxide Dismutase (EC 1.15.1.1), encoded by Streptococcus_pneumoniae_PCS8203__.RAST.CDS.1320.
- Hydrogen peroxide + Reduced thioredoxin => 2 H2O + Oxidized thioredoxin in the cytosol. hydrogen peroxide reductase (thioredoxin) (EC 1.11.1.7), encoded by Streptococcus_pneumoniae_PCS8203__.RAST.CDS.2029.

Others
- H2O + Peptide-L-methionine + Oxidized thioredoxin <=> Peptide-L-methionine (R)-S-oxide + Reduced thioredoxin in the cytosol. Peptide-methionine thioredoxin-disulfide S-oxidoreductase, encoded by Streptococcus_pneumoniae_PCS8203__.RAST.CDS.1799 or Streptococcus_pneumoniae_PCS8203__.RAST.CDS.445.

Sulfur metabolism
- H+ + NADPH + Oxidized thioredoxin <=> NADP+ + Reduced thioredoxin in the cytosol. Thioredoxin reductase (EC 1.8.1.9), encoded by Streptococcus_pneumoniae_PCS8203__.RAST.CDS.858 or Streptococcus_pneumoniae_PCS8203__.RAST.CDS.1315.

Methane metabolism
- formaldehyde + D-xylulose 5-phosphate(2-) <=> glycerone + Glyceraldehyde 3-phosphate in the cytosol. D-Xylulose-5-phosphate:formaldehyde glycolaldehydetransferase, no gene assigned.

Unassigned
- ATP + D-glycerate => 3-Phospho-D-glycerate + ADP + H+ in the cytosol. ATP:(R)-Glycerate 3-Phosphotransferase Ec:2.7.1.31, encoded by Streptococcus_pneumoniae_PCS8203__.RAST.CDS.893 or Streptococcus_pneumoniae_PCS8203__.RAST.CDS.2005 or Streptococcus_pneumoniae_PCS8203__.RAST.CDS.884 or Streptococcus_pneumoniae_PCS8203__.RAST.CDS.1398.